Glyoxylate and dicarboxylate metabolism in Cytophaga hutchinsonii (strain ATCC 33406 / NCIMB 9469)
Subsystem of Path2Models BMID000000140206, a genome-scale metabolic model of Cytophaga hutchinsonii (strain ATCC 33406 / NCIMB 9469). It holds 15 reactions and 28 genes.
The model assigns no subsystems; reactions are grouped by the KEGG pathway of their KEGG reaction, so a group may be only a fragment of its pathway. Arrows are two-way because the pipeline did not curate directions.

1. isocitrate hydro-lyase (cis-aconitate-forming), EC 4.2.1.3
   H2O + cis-aconitate(3-) <=> isocitrate(3-)  (intracellular)
   Genes: CHU_2223
   KEGG R01900

2. citrate hydro-lyase (cis-aconitate-forming), EC 4.2.1.3, 4.2.1.4
   H2O + cis-aconitate(3-) <=> citrate  (intracellular)
   Genes: CHU_2223 or MetaCyc_GJ83_2229_MONOMER
   KEGG R01325

3. acetyl-CoA:oxaloacetate C-acetyltransferase (thioester-hydrolysing), EC 2.3.3.1, 2.3.3.3, 4.1.3.7
   H2O + acetyl-CoA(4-) + oxaloacetate <=> H(+) + CoA + citrate  (intracellular)
   Genes: CHU_1275 or MetaCyc_GJ83_1273_MONOMER
   KEGG R00351

4. Acetyl-CoA:acetyl-CoA C-acetyltransferase, EC 2.3.1.16, 2.3.1.9
   CoA + acetoacetyl-CoA(4-) <=> 2 acetyl-CoA(4-)  (intracellular)
   Genes: CHU_1910
   KEGG R00238

5. L-Glutamate:ammonia ligase (ADP-forming), EC 6.3.1.2
   H(+) + L-glutamine zwitterion + ADP + phosphate <=> NH4(+) + ATP + L-glutamate  (intracellular)
   Genes: CHU_1734 or CHU_1735 or CHU_2502 or CHU_1741 or MetaCyc_GJ83_1737_MONOMER or MetaCyc_GJ83_1738_MONOMER or MetaCyc_GJ83_2500_MONOMER
   KEGG R00253

6. glycine synthase, EC 1.4.4.2, 1.8.1.4, 2.1.2.10
   glycine + (6S)-5,6,7,8-tetrahydrofolate + NAD(+) <=> NADH(2-) + CO(2) + NH4(+) + (6R)-5,10-methylenetetrahydrofolate  (intracellular)
   Genes: CHU_0030 or CHU_2824 or MetaCyc_GJ83_1023_MONOMER
   KEGG R01221

7. 5,10-Methylenetetrahydrofolate:glycine hydroxymethyltransferase, EC 2.1.2.1
   (6R)-5,10-methylenetetrahydrofolate + H2O + glycine <=> L-serine + (6S)-5,6,7,8-tetrahydrofolate  (intracellular)
   Genes: CHU_3633 or CHU_2824 or MetaCyc_GJ83_3626_MONOMER
   KEGG R00945

8. L-Serine:glyoxylate aminotransferase, EC 2.6.1.45
   L-serine + glyoxylate <=> glycine + 3-hydroxypyruvate  (intracellular)
   Genes: CHU_3633
   KEGG R00588

9. 10-Formyltetrahydrofolate amidohydrolase, EC 3.5.1.10
   H2O + 10-formyltetrahydrofolate(2-) <=> H(+) + formate + (6S)-5,6,7,8-tetrahydrofolate  (intracellular)
   Genes: CHU_3078 or MetaCyc_GJ83_3071_MONOMER
   KEGG R00944

10. (S)-malate:NAD+ oxidoreductase, EC 1.1.1.299, 1.1.1.37, 1.1.1.38
   H(+) + NADH(2-) + oxaloacetate <=> NAD(+) + (S)-malate  (intracellular)
   Genes: CHU_3020 or MetaCyc_GJ83_331_MONOMER or MetaCyc_GJ83_3014_MONOMER
   KEGG R00342

11. meso-tartrate:NAD+ oxidoreductase, EC 1.1.1.93, 1.3.1.7
   H(+) + NADH(2-) + 2-hydroxy-3-oxosuccinate(2-) <=> (2R,3S)-tartrate + NAD(+)  (intracellular)
   Genes: MetaCyc_GJ83_2444_MONOMER
   KEGG R02544, R02545

12. R06180, EC 1.1.1.93
   H(+) + NADH(2-) + 2-hydroxy-3-oxosuccinate(2-) <=> NAD(+) + L-tartrate  (intracellular)
   Genes: MetaCyc_GJ83_2444_MONOMER
   KEGG R06180

13. (3R)-3-Hydroxybutanoyl-CoA hydro-lyase, EC 1.1.1.36, 4.2.1.55
   H2O + crotonoyl-CoA(4-) <=> (R)-3-hydroxybutanoyl-CoA(4-)  (intracellular)
   Genes: CHU_0017 or MetaCyc_GJ83_17_MONOMER
   KEGG R03027

14. D-Ribulose 1,5-bisphosphate oxygenase, EC 4.1.1.-, 4.1.1.39
   2 H(+) + 3-phospho-D-glycerate + 2-phosphonatoglycolate(3-) <=> D-ribulose 1,5-bisphosphate(4-) + dioxygen  (intracellular)
   Genes: CHU_0997
   KEGG R03140

15. hydrogen-peroxide:hydrogen-peroxide oxidoreductase, EC 1.11.1.21, 1.11.1.6
   2 H2O + dioxygen <=> 2 hydrogen peroxide  (intracellular)
   Genes: CHU_2836 or MetaCyc_GJ83_2832_MONOMER
   KEGG R00009